Drug metabolism - cytochrome P450 in Liquorilactobacillus uvarum DSM 19971
Subsystem of Lactobacillus uvarum DSM 19971 (Tjmoutinho/Lactobacillus), a genome-scale metabolic model of Liquorilactobacillus uvarum DSM 19971. It holds 3 reactions and 1 gene.
The model file names no subsystems; reactions are grouped by the subsystem or pathway that their identifiers have in BiGG, VMH, KEGG or MetaCyc, so a group may be only a fragment of its pathway.

reaction | equation | compartment | EC | gene rule | PMID
rxn11838_c: 4-hydroxy-5-phenyltetrahydro-1,3-oxazin-2-one:NAD+ oxidoreductase | NAD + 4-Hydroxy-5-phenyltetrahydro-1,3-oxazin-2-one <-> NADH + H+ + 5-Phenyl-1,3-oxazinane-2,4-dione | cytosol | 1.1.1.1 | 1423812_._3_._peg_._732 | -
rxn11809_c: alcophosphamide:NAD+ oxidoreductase | NADH + H+ + Aldophosphamide <-> NAD + Alcophosphamide | cytosol | 1.1.1.1 | 1423812_._3_._peg_._732 | -
rxn11834_c: 2-phenyl-1,3-propanediol monocarbamate:NAD+ oxidoreductase | NAD + 2-Phenyl-1,3-propanediol monocarbamate <-> NADH + H+ + 3-Carbamoyl-2-phenylpropionaldehyde | cytosol | 1.1.1.1 | 1423812_._3_._peg_._732 | -